# Cardiolipin Biosynthesis CL(8:0/i-13:0/17:0/22:0) (SMP0377924)

Organism: Homo sapiens
Category: Metabolite Pathway / Metabolic

## Reactions among these elements
1. Dihydroxyacetone phosphate + NADH => Glycerol 3-phosphate + NAD; enzyme: Glycerol-3-phosphate dehydrogenase [NAD(+)], cytoplasmic (GPD1)
2. Octanoyl-CoA + Glycerol 3-phosphate => Coenzyme A + LysoPA(8:0/0:0); enzyme: Glycerol-3-phosphate acyltransferase (GPAM)
3. LysoPA(8:0/0:0) + Isotridecanoyl-CoA => Coenzyme A + PA(8:0/i-13:0); enzyme: 1-Acyl-sn-glycerol-3-phosphate acyltransferase epsilon

## Proteins
Glycerol-3-phosphate dehydrogenase [NAD(+)], cytoplasmic (GPD1, P21695); 1-Acyl-sn-glycerol-3-phosphate acyltransferase epsilon (AGPAT5, Q9NUQ2); Phosphatidate cytidylyltransferase 2 (CDS2, O95674); CDP-diacylglycerol--glycerol-3-phosphate 3-phosphatidyltransferase, mitochondrial (PGS1, Q32NB8); Phosphatidylglycerophosphatase and protein-tyrosine phosphatase 1 (PTPMT1, Q8WUK0); Cardiolipin synthase (CRLS1, Q9UJA2); Glycerol-3-phosphate acyltransferase

## Genes in the diagram
GPAM

## Metabolites
Coenzyme A; Cytidine monophosphate; Cytidine triphosphate; Dihydroxyacetone phosphate; Glycerol 3-phosphate; Hydrogen Ion; Isotridecanoyl-CoA; LysoPA(8:0/0:0); NAD; NADH; Octanoyl-CoA; PA(8:0/i-13:0); PG(16:0/16:0); Phosphate; Pyrophosphate; Water

## Summary
Cardiolipin (CL) is an important component of the inner mitochondrial membrane where it constitutes about 20% of the total lipid composition. It is essential for the optimal function of numerous enzymes that are involved in mitochondrial energy metabolism (Wikipedia). Cardiolipin biosynthesis occurs mainly in the mitochondria, but there also exists an alternative synthesis route for CDP-diacylglycerol that takes place in the endoplasmic reticulum. This second route may supplement this pathway. All membrane-localized enzymes are coloured dark green in the image. First, dihydroxyacetone phosphate (or glycerone phosphate) from glycolysis is used by the cytosolic enzyme glycerol-3-phosphate dehydrogenase [NAD(+)] to synthesize sn-glycerol 3-phosphate. Second, the mitochondrial outer membrane enzyme glycerol-3-phosphate acyltransferase esterifies an acyl-group to the sn-1 position of sn-glycerol 3-phosphate to form 1-acyl-sn-glycerol 3-phosphate (lysophosphatidic acid or LPA). Third, the enzyme 1-acyl-sn-glycerol-3-phosphate acyltransferase converts LPA into phosphatidic acid (PA or 1,2-diacyl-sn-glycerol 3-phosphate) by esterifying an acyl-group to the sn-2 position of the glycerol backbone. PA is then transferred to the inner mitochondrial membrane to continue cardiolipin synthesis. Fourth, magnesium-dependent phosphatidate cytidylyltransferase catalyzes the conversion of PA into CDP-diacylglycerol. Fifth, CDP-diacylglycerol--glycerol-3-phosphate 3-phosphatidyltransferase synthesizes phosphatidylglycerophosphate (PGP). Sixth, phosphatidylglycerophosphatase and protein-tyrosine phosphatase dephosphorylates PGP to form phosphatidylglycerol (PG). Last, cardiolipin synthase catalyzes the synthesis of cardiolipin by transferring a phosphatidyl group from a second CDP-diacylglycerol to PG. It requires a divalent metal cation cofactor.

## References
PMID 16678169, PMID 21173190, PMID 22409430, PMID 16460752, PMID 24549054, PMID 7772607, PMID 14702039, PMID 17974005